Path2Models BMID000000142019: Tropane, piperidine and pyridine alkaloid biosynthesis
Organism: Deferribacter desulfuricans (strain DSM 14783 / JCM 11476 / NBRC 101012 / SSM1)
2 reactions and 3 genes.
The model assigns no subsystems; reactions are grouped by the KEGG pathway of their KEGG reaction, so a group may be only a fragment of its pathway. Arrows are two-way because the pipeline did not curate directions.

1. L-Phenylalanine:2-oxoglutarate aminotransferase, EC 2.6.1.1, 2.6.1.24, 2.6.1.42, 2.6.1.5, 2.6.1.57, 2.6.1.58, 2.6.1.60, 2.6.1.7, 2.6.1.9
   2-oxoglutarate + L-phenylalanine ⇌ keto-phenylpyruvate + L-glutamate  (intracellular)
   Genes: DEFDS_2101 or MetaCyc_GJ90_610_MONOMER or MetaCyc_GJ90_2159_MONOMER

2. L-phenylalanine:pyruvate aminotransferase, EC 2.6.1.58
   pyruvate + L-phenylalanine ⇌ keto-phenylpyruvate + L-alanine zwitterion  (intracellular)
   Genes: DEFDS_2101